Aromatic Compounds Degradation, B Ketoadipate pathway in Dietzia alimentaria BP 27 1
Subsystem of EMBL GEMs Dietzia alimentaria BP 27 1, a genome-scale metabolic model of Dietzia alimentaria BP 27 1. It holds 5 reactions and 2 genes.
The model file names no subsystems; reactions are grouped by the subsystem or pathway that their identifiers have in BiGG, VMH, KEGG or MetaCyc, so a group may be only a fragment of its pathway.

reaction | equation | compartment | EC | gene rule | PMID
DHSKDH: Dehydroshikimate dehydratase | 3-Dehydroshikimate -> H2O + 3,4-Dihydroxybenzoate | cytosol | 4.2.1.118 | - | -
PCADYOX: Protocatechuate 3 4 dioxygenase | O2 + 3,4-Dihydroxybenzoate -> 2 H+ + Cis,cis-Butadiene-1,2,4-tricarboxylate | cytosol | 1.13.11.3 | - | -
MUCCY_kt: MUCCY kt | H+ + Cis,cis-Butadiene-1,2,4-tricarboxylate -> 4-Carboxymuconolactone | cytosol | 5.5.1.2 | - | -
4CMLCL_kt: 4CMLCL kt | H+ + 4-Carboxymuconolactone -> CO2 + 5-Oxo-4,5-dihydrofuran-2-acetate | cytosol | 4.1.1.44 | WP_082923967.1 | -
OXOAEL: 3-oxoadipate enol-lactone hydrolase | H2O + 5-Oxo-4,5-dihydrofuran-2-acetate -> H+ + 3-Oxoadipate | cytosol | 3.1.1.24 | WP_069389914.1 | -

Genes: WP_082923967.1, WP_069389914.1